# Microbial metabolism in diverse environments - Hydrogenophaga sp. ANAO-22 (part 1 of 3)
KEGG pathway hyda01120
Organism: Hydrogenophaga sp. ANAO-22 (Prokaryotes > Bacteria > Betaproteobacteria > Hydrogenophaga)
Derived from the reference map by orthology, which does not show that the pathway is active here.
Class: Pathway map

Pentose phosphate pathway, non-oxidative phase, fructose-6P => ribose-5P (module M00007, complete in this genome):
1) D-Fructose 6-phosphate + D-Glyceraldehyde 3-phosphate <=> D-Erythrose 4-phosphate + D-Xylulose 5-phosphate (R01067, EC 2.2.1.1). Catalysed by transketolase: ABSY19_07840, ABSY19_07845, ABSY19_12780, ABSY19_12785, tkt (ABSY19_15190).
2) D-Erythrose 4-phosphate + D-Fructose 6-phosphate <=> Sedoheptulose 7-phosphate + D-Glyceraldehyde 3-phosphate. Sedoheptulose 7-phosphate + D-Glyceraldehyde 3-phosphate <=> D-Erythrose 4-phosphate + D-Fructose 6-phosphate (R08575, EC 2.2.1.2). Catalysed by transaldolase: tal (ABSY19_09115).
3) Sedoheptulose 7-phosphate + D-Glyceraldehyde 3-phosphate <=> D-Ribose 5-phosphate + D-Xylulose 5-phosphate (R01641, EC 2.2.1.1). Catalysed by transketolase: ABSY19_07840, ABSY19_07845, ABSY19_12780, ABSY19_12785, tkt.
4) D-Xylulose 5-phosphate <=> D-Ribulose 5-phosphate. D-Ribulose 5-phosphate <=> D-Xylulose 5-phosphate (R01529, EC 5.1.3.1). Catalysed by ribulose-phosphate 3-epimerase: rpe (ABSY19_11380).
5) D-Ribulose 5-phosphate <=> D-Ribose 5-phosphate. D-Ribose 5-phosphate <=> D-Ribulose 5-phosphate (R01056, EC 5.3.1.6). Catalysed by ribose 5-phosphate isomerase A: rpiA (ABSY19_26745).

Homoprotocatechuate degradation, homoprotocatechuate => 2-oxohept-3-enedioate (module M00533, complete in this genome):
1) 3,4-Dihydroxyphenylacetate <=> 2-Hydroxy-5-carboxymethylmuconate semialdehyde. 3,4-Dihydroxyphenylacetate + Oxygen <=> 2-Hydroxy-5-carboxymethylmuconate semialdehyde (R03303, EC 1.13.11.15). Catalysed by 3,4-dihydroxyphenylacetate 2,3-dioxygenase: hpaD (ABSY19_12720).
2) 2-Hydroxy-5-carboxymethylmuconate semialdehyde <=> 5-Carboxymethyl-2-hydroxymuconate. 2-Hydroxy-5-carboxymethylmuconate semialdehyde + NAD+ + H2O <=> 5-Carboxymethyl-2-hydroxymuconate + NADH + H+ (R04418, EC 1.1.1.312, 1.2.1.60). Catalysed by 5-carboxymethyl-2-hydroxymuconic-semialdehyde dehydrogenase: hpaE (ABSY19_12725); 2-hydroxy-4-carboxymuconate semialdehyde hemiacetal dehydrogenase: ABSY19_24605.
3) 5-Carboxymethyl-2-hydroxymuconate <=> 5-Carboxy-2-oxohept-3-enedioate (R04379, EC 5.3.3.10). Catalysed by 5-carboxymethyl-2-hydroxymuconate isomerase: ABSY19_12715.
4) 5-Carboxy-2-oxohept-3-enedioate <=> 2-Hydroxyhepta-2,4-dienedioate. 5-Carboxy-2-oxohept-3-enedioate <=> 2-Hydroxyhepta-2,4-dienedioate + CO2 (R04380, EC 4.1.1.68). Catalysed by 5-oxopent-3-ene-1,2,5-tricarboxylate decarboxylase / 2-hydroxyhepta-2,4-diene-1,7-dioate isomerase: ABSY19_12730, ABSY19_12735.
5) 2-Hydroxyhepta-2,4-dienedioate <=> 2-Oxohept-3-enedioate. 2-Oxohept-3-enedioate <=> 2-Hydroxyhepta-2,4-dienedioate (R04134, EC 5.3.3.-). Catalysed by 5-oxopent-3-ene-1,2,5-tricarboxylate decarboxylase / 2-hydroxyhepta-2,4-diene-1,7-dioate isomerase: ABSY19_12730, ABSY19_12735.

Entner-Doudoroff pathway, glucose-6P => glyceraldehyde-3P + pyruvate (module M00008, complete in this genome):
1) beta-D-Glucose 6-phosphate <=> D-Glucono-1,5-lactone 6-phosphate. beta-D-Glucose 6-phosphate + NADP+ <=> D-Glucono-1,5-lactone 6-phosphate + NADPH + H+ (R02736, EC 1.1.1.363, 1.1.1.49). Catalysed by glucose-6-phosphate 1-dehydrogenase: zwf (ABSY19_04285).
2) D-Glucono-1,5-lactone 6-phosphate <=> 6-Phospho-D-gluconate. D-Glucono-1,5-lactone 6-phosphate + H2O <=> 6-Phospho-D-gluconate (R02035, EC 3.1.1.31). Catalysed by 6-phosphogluconolactonase: pgl (ABSY19_04290).
3) 6-Phospho-D-gluconate <=> 2-Dehydro-3-deoxy-6-phospho-D-gluconate. 6-Phospho-D-gluconate <=> 2-Dehydro-3-deoxy-6-phospho-D-gluconate + H2O (R02036, EC 4.2.1.12). Catalysed by phosphogluconate dehydratase: edd (ABSY19_04295).
4) 2-Dehydro-3-deoxy-6-phospho-D-gluconate <=> D-Glyceraldehyde 3-phosphate + Pyruvate (R05605, EC 4.1.2.14). Catalysed by 2-dehydro-3-deoxyphosphogluconate aldolase / (4S)-4-hydroxy-2-oxoglutarate aldolase: eda (ABSY19_04300).

Phthalate degradation, phthalate => protocatechuate (module M00623, complete in this genome):
1) Phthalate <=> cis-4,5-Dihydroxycyclohexa-1(6),2-diene-1,2-dicarboxylate. Phthalate + Oxygen + NADH + H+ <=> cis-4,5-Dihydroxycyclohexa-1(6),2-diene-1,2-dicarboxylate + NAD+ (R03630, EC 1.14.12.7). Catalysed by phthalate 4,5-dioxygenase: ABSY19_17145, ABSY19_21525; phthalate 4,5-dioxygenase reductase component: ABSY19_16385.
2) cis-4,5-Dihydroxycyclohexa-1(6),2-diene-1,2-dicarboxylate <=> 4,5-Dihydroxyphthalate. cis-4,5-Dihydroxycyclohexa-1(6),2-diene-1,2-dicarboxylate + NAD+ <=> 4,5-Dihydroxyphthalate + NADH + H+ (R05275, EC 1.3.1.64). Catalysed by phthalate 4,5-cis-dihydrodiol dehydrogenase: ABSY19_16380.
3) 4,5-Dihydroxyphthalate <=> 3,4-Dihydroxybenzoate. 4,5-Dihydroxyphthalate <=> 3,4-Dihydroxybenzoate + CO2 (R01635, EC 4.1.1.55). Catalysed by 4,5-dihydroxyphthalate decarboxylase: ABSY19_16390.

CAM (Crassulacean acid metabolism), dark (module M00168, complete in this genome):
1) Phosphoenolpyruvate + CO2 <=> Oxaloacetate. Orthophosphate + Oxaloacetate <=> H2O + Phosphoenolpyruvate + CO2 (R00345, EC 4.1.1.31). Catalysed by phosphoenolpyruvate carboxylase: ppc (ABSY19_07275).
2) Oxaloacetate <=> (S)-Malate. (S)-Malate + NAD+ <=> Oxaloacetate + NADH + H+ (R00342, EC 1.1.1.37). Catalysed by malate dehydrogenase: ABSY19_22245.

Reductive pentose phosphate cycle (Calvin cycle) (module M00165, partly present):
1) CO2 + D-Ribulose 1,5-bisphosphate <=> 3-Phospho-D-glycerate. Reaction R00024. No gene is listed for this step.
2) 3-Phospho-D-glycerate <=> 3-Phospho-D-glyceroyl phosphate. ATP + 3-Phospho-D-glycerate <=> ADP + 3-Phospho-D-glyceroyl phosphate (R01512, EC 2.7.2.3). Catalysed by phosphoglycerate kinase: ABSY19_15650.
3) 3-Phospho-D-glyceroyl phosphate <=> D-Glyceraldehyde 3-phosphate. D-Glyceraldehyde 3-phosphate + Orthophosphate + NAD+ <=> 3-Phospho-D-glyceroyl phosphate + NADH + H+ (R01061, EC 1.2.1.12). Catalysed by glyceraldehyde 3-phosphate dehydrogenase (phosphorylating): gap (ABSY19_15195).
4) D-Glyceraldehyde 3-phosphate <=> Glycerone phosphate (R01015, EC 5.3.1.1). Catalysed by triosephosphate isomerase (TIM): tpiA (ABSY19_23965).
5) D-Glyceraldehyde 3-phosphate + Glycerone phosphate <=> D-Fructose 1,6-bisphosphate. D-Fructose 1,6-bisphosphate <=> Glycerone phosphate + D-Glyceraldehyde 3-phosphate (R01068, EC 4.1.2.13). Catalysed by fructose-bisphosphate aldolase, class II: fba (ABSY19_16750).
6) D-Fructose 1,6-bisphosphate <=> D-Fructose 6-phosphate. D-Fructose 1,6-bisphosphate + H2O <=> D-Fructose 6-phosphate + Orthophosphate (R00762, EC 3.1.3.11). Catalysed by fructose-1,6-bisphosphatase I: ABSY19_06465.
7) D-Fructose 6-phosphate + D-Glyceraldehyde 3-phosphate <=> D-Erythrose 4-phosphate + D-Xylulose 5-phosphate. Reaction R01067 (ABSY19_07840, ABSY19_07845, ABSY19_12780, ABSY19_12785, tkt), as in step 1 of module M00007.
8) D-Erythrose 4-phosphate + Glycerone phosphate <=> Sedoheptulose 1,7-bisphosphate. Sedoheptulose 1,7-bisphosphate <=> Glycerone phosphate + D-Erythrose 4-phosphate (R01829, EC 4.1.2.13). Catalysed by fructose-bisphosphate aldolase, class II: fba.
9) From the product of step 7: D-Erythrose 4-phosphate + D-Fructose 6-phosphate <=> Sedoheptulose 7-phosphate + D-Glyceraldehyde 3-phosphate. Reaction R08575 (tal), as in step 2 of module M00007.
10) From the product of step 8: Sedoheptulose 1,7-bisphosphate <=> Sedoheptulose 7-phosphate. Reaction R01845. No gene is listed for this step.
11) Sedoheptulose 7-phosphate + D-Glyceraldehyde 3-phosphate <=> D-Ribose 5-phosphate + D-Xylulose 5-phosphate. Reaction R01641 (ABSY19_07840, ABSY19_07845, ABSY19_12780, ABSY19_12785, tkt), as in step 3 of module M00007.
12) D-Ribose 5-phosphate <=> D-Ribulose 5-phosphate. Reaction R01056 (rpiA), as in step 5 of module M00007.
13) From the product of step 11: D-Xylulose 5-phosphate <=> D-Ribulose 5-phosphate. Reaction R01529 (rpe), as in step 4 of module M00007.
14) D-Ribulose 5-phosphate <=> D-Ribulose 1,5-bisphosphate. Reaction R01523. No gene is listed for this step.

Dicarboxylate-hydroxybutyrate cycle (module M00374, partly present):
1) Acetyl-CoA <=> Pyruvate. Reaction R01196. No gene is listed for this step.
2) Pyruvate <=> Phosphoenolpyruvate. ATP + Pyruvate + H2O <=> AMP + Phosphoenolpyruvate + Orthophosphate (R00199, EC 2.7.9.2). Catalysed by pyruvate, water dikinase: ppsA (ABSY19_25235).
3) Phosphoenolpyruvate <=> Oxaloacetate. Reaction R00345 (ppc), as in step 1 of module M00168.
4) Oxaloacetate <=> (S)-Malate. Reaction R00342 (ABSY19_22245), as in step 2 of module M00168.
5) (S)-Malate <=> Fumarate. (S)-Malate <=> Fumarate + H2O (R01082, EC 4.2.1.2). Catalysed by fumarate hydratase, class I: ABSY19_26380; fumarate hydratase, class II: fumC (ABSY19_26385).
6) Fumarate <=> Succinate. Quinone + Succinate <=> Hydroquinone + Fumarate (R02164, EC 1.3.5.1). Catalysed by succinate dehydrogenase flavoprotein subunit: sdhA (ABSY19_22225); succinate dehydrogenase iron-sulfur subunit: ABSY19_05605, ABSY19_22220; succinate dehydrogenase cytochrome b subunit: sdhC (ABSY19_22235); succinate dehydrogenase membrane anchor subunit: sdhD (ABSY19_22230).
7) Succinate <=> Succinyl-CoA. ATP + Succinate + CoA <=> ADP + Orthophosphate + Succinyl-CoA (R00405, EC 6.2.1.5). Catalysed by succinyl-CoA synthetase alpha subunit: sucD (ABSY19_15280); succinyl-CoA synthetase beta subunit: sucC (ABSY19_15275).
8) Succinyl-CoA <=> Succinate semialdehyde. Reaction R09280. No gene is listed for this step.
9) Succinate semialdehyde <=> 4-Hydroxybutanoic acid. Reaction R09281. No gene is listed for this step.
10) 4-Hydroxybutanoic acid <=> 4-Hydroxybutyryl-CoA. Reaction R09279. No gene is listed for this step.
11) 4-Hydroxybutyryl-CoA <=> Crotonoyl-CoA. 4-Hydroxybutyryl-CoA <=> Crotonoyl-CoA + H2O (R10782, EC 4.2.1.120). Catalysed by 4-hydroxybutyryl-CoA dehydratase / vinylacetyl-CoA-Delta-isomerase: ABSY19_01545.
12) Crotonoyl-CoA <=> (S)-3-Hydroxybutanoyl-CoA. (S)-3-Hydroxybutanoyl-CoA <=> Crotonoyl-CoA + H2O (R03026, EC 4.2.1.17). Catalysed by enoyl-CoA hydratase: ABSY19_00445, ABSY19_12195, ABSY19_17970, ABSY19_18980; 3-hydroxyacyl-CoA dehydrogenase / enoyl-CoA hydratase / 3-hydroxybutyryl-CoA epimerase: ABSY19_00250, ABSY19_01235, ABSY19_20875.
13) (S)-3-Hydroxybutanoyl-CoA <=> Acetoacetyl-CoA. (S)-3-Hydroxybutanoyl-CoA + NAD+ <=> Acetoacetyl-CoA + NADH + H+ (R01975, EC 1.1.1.35). Catalysed by 3-hydroxyacyl-CoA dehydrogenase / enoyl-CoA hydratase / 3-hydroxybutyryl-CoA epimerase: ABSY19_00250, ABSY19_01235, ABSY19_20875; 3-hydroxyacyl-CoA dehydrogenase: ABSY19_17890, ABSY19_28100.
14) Acetoacetyl-CoA <=> Acetyl-CoA. 2 Acetyl-CoA <=> CoA + Acetoacetyl-CoA (R00238, EC 2.3.1.16, 2.3.1.9). Catalysed by acetyl-CoA C-acetyltransferase: ABSY19_00255, ABSY19_00455, ABSY19_01085, ABSY19_01230, ABSY19_10870, ABSY19_20880, bktB (ABSY19_22960), ABSY19_24500, ABSY19_24660; acetyl-CoA acyltransferase: ABSY19_17895, ABSY19_23355, ABSY19_28105.

Pentose phosphate pathway (Pentose phosphate cycle) (module M00004, partly present):
1) beta-D-Glucose 6-phosphate <=> D-Glucono-1,5-lactone 6-phosphate. Reaction R02736 (zwf), as in step 1 of module M00008. Alternatively: beta-D-Glucose 6-phosphate + NAD+ <=> D-Glucono-1,5-lactone 6-phosphate + NADH + H+ (R10907, EC 1.1.1.363). Catalysed by glucose-6-phosphate 1-dehydrogenase: zwf.
2) D-Glucono-1,5-lactone 6-phosphate <=> 6-Phospho-D-gluconate. Reaction R02035 (pgl), as in step 2 of module M00008.
3) 6-Phospho-D-gluconate <=> D-Ribulose 5-phosphate. Reaction R01528 or R10221. No gene is listed for this step.
4) D-Ribulose 5-phosphate <=> D-Xylulose 5-phosphate. Reaction R01529 (rpe), as in step 4 of module M00007.
5) From the product of step 3: D-Ribulose 5-phosphate <=> D-Ribose 5-phosphate. Reaction R01056 (rpiA), as in step 5 of module M00007.
6) D-Ribose 5-phosphate + D-Xylulose 5-phosphate <=> Sedoheptulose 7-phosphate + D-Glyceraldehyde 3-phosphate. Reaction R01641 (ABSY19_07840, ABSY19_07845, ABSY19_12780, ABSY19_12785, tkt), as in step 3 of module M00007.
7) Sedoheptulose 7-phosphate + D-Glyceraldehyde 3-phosphate <=> D-Erythrose 4-phosphate + D-Fructose 6-phosphate. Reaction R08575 (tal), as in step 2 of module M00007.
8) D-Erythrose 4-phosphate + D-Xylulose 5-phosphate <=> D-Fructose 6-phosphate + D-Glyceraldehyde 3-phosphate. Reaction R01067 (ABSY19_07840, ABSY19_07845, ABSY19_12780, ABSY19_12785, tkt), as in step 1 of module M00007.
9) D-Fructose 6-phosphate <=> alpha-D-Glucose 6-phosphate. alpha-D-Glucose 6-phosphate <=> D-Fructose 6-phosphate (R13199, EC 5.3.1.9). Catalysed by glucose-6-phosphate isomerase: pgi (ABSY19_04305).
10) alpha-D-Glucose 6-phosphate <=> beta-D-Glucose 6-phosphate (R02739, EC 5.3.1.9). Catalysed by glucose-6-phosphate isomerase: pgi.

Reductive citrate cycle (Arnon-Buchanan cycle) (module M00173, partly present):
1) Acetyl-CoA <=> Pyruvate. Reaction R01196 or R10866. No gene is listed for this step.
2) Pyruvate <=> Phosphoenolpyruvate. Reaction R00199 (ppsA), as in step 2 of module M00374.
3) Phosphoenolpyruvate <=> Oxaloacetate. Reaction R00345 (ppc), as in step 1 of module M00168.
4) Oxaloacetate <=> (S)-Malate. Reaction R00342 (ABSY19_22245), as in step 2 of module M00168.
5) (S)-Malate <=> Fumarate. Reaction R01082 (ABSY19_26380, fumC), as in step 5 of module M00374.
6) Fumarate <=> Succinate. Reaction R02164 (sdhA, ABSY19_05605, ABSY19_22220, sdhC, sdhD), as in step 6 of module M00374.
7) Succinate <=> Succinyl-CoA. Reaction R00405 (sucD, sucC), as in step 7 of module M00374.
8) Succinyl-CoA <=> 2-Oxoglutarate. Reaction R01197. No gene is listed for this step.
9) 2-Oxoglutarate <=> Isocitrate. Isocitrate + NADP+ <=> 2-Oxoglutarate + CO2 + NADPH + H+ (R00267, EC 1.1.1.42). Catalysed by isocitrate dehydrogenase: icd (ABSY19_27785).
10) Isocitrate <=> cis-Aconitate. Isocitrate <=> cis-Aconitate + H2O (R01900, EC 4.2.1.3). Catalysed by aconitate hydratase 2 / 2-methylisocitrate dehydratase: acnB (ABSY19_22255); aconitate hydratase A / 2-methylisocitrate dehydratase: acnA (ABSY19_22290).
11) cis-Aconitate <=> Citrate. Citrate <=> cis-Aconitate + H2O (R01325, EC 4.2.1.3). Catalysed by aconitate hydratase 2 / 2-methylisocitrate dehydratase: acnB; aconitate hydratase A / 2-methylisocitrate dehydratase: acnA.
12) Citrate <=> (3S)-Citryl-CoA. Reaction R01322. No gene is listed for this step.
13) (3S)-Citryl-CoA <=> Oxaloacetate + Acetyl-CoA. Reaction R00354. No gene is listed for this step.

Lysine degradation, bacteria, L-lysine => glutarate => succinate/acetyl-CoA (module M00957, partly present):
1) L-Lysine <=> 5-Aminopentanamide. L-Lysine + Oxygen <=> 5-Aminopentanamide + CO2 + H2O (R00449, EC 1.13.12.2). Catalysed by lysine 2-monooxygenase: ABSY19_11570.
2) 5-Aminopentanamide <=> 5-Aminopentanoate. 5-Aminopentanamide + H2O <=> 5-Aminopentanoate + Ammonia (R02273, EC 3.5.1.30). Catalysed by 5-aminopentanamidase: ABSY19_11575.
3) 5-Aminopentanoate <=> 5-Oxopentanoate. Reaction R02274. No gene is listed for this step.
4) 5-Oxopentanoate <=> Glutarate. 5-Oxopentanoate + NAD+ + H2O <=> Glutarate + NADH + H+ (R02401, EC 1.2.1.20). Catalysed by succinate-semialdehyde dehydrogenase / glutarate-semialdehyde dehydrogenase: ABSY19_02965, ABSY19_05155, ABSY19_07885, ABSY19_09980, ABSY19_13290, ABSY19_16255, ABSY19_21595, ABSY19_22965.
5) Glutarate + 2-Oxoglutarate <=> (S)-2-Hydroxyglutarate + Succinate. Reaction R12216. No gene is listed for this step.
6) (S)-2-Hydroxyglutarate <=> 2-Oxoglutarate. Reaction R12217. No gene is listed for this step.
7) From the product of step 4: Glutarate <=> Glutaryl-CoA. Glutarate + Succinyl-CoA <=> Glutaryl-CoA + Succinate (R13035, EC 2.8.3.-). Catalysed by glutaryl-CoA transferase: ABSY19_12505.
8) Glutaryl-CoA <=> Crotonoyl-CoA. Glutaryl-CoA + Electron-transferring flavoprotein <=> Crotonoyl-CoA + Reduced electron-transferring flavoprotein + CO2 (R02488, EC 1.3.8.6). Catalysed by glutaryl-CoA dehydrogenase: ABSY19_05370.
9) Crotonoyl-CoA <=> (S)-3-Hydroxybutanoyl-CoA. Reaction R03026 (ABSY19_00445, ABSY19_12195, ABSY19_17970, ABSY19_18980, ABSY19_00250, ABSY19_01235, ABSY19_20875), as in step 12 of module M00374.
10) (S)-3-Hydroxybutanoyl-CoA <=> Acetoacetyl-CoA. Reaction R01975 (ABSY19_00250, ABSY19_01235, ABSY19_20875, ABSY19_17890, ABSY19_28100), as in step 13 of module M00374.
11) Acetoacetyl-CoA <=> Acetyl-CoA. Reaction R00238 (ABSY19_00255, ABSY19_00455, ABSY19_01085, ABSY19_01230, ABSY19_10870, ABSY19_20880, bktB, ABSY19_24500, ABSY19_24660, ABSY19_17895, ABSY19_23355, ABSY19_28105), as in step 14 of module M00374.

Formaldehyde assimilation, serine pathway (module M00346, partly present):
1) Glycine <=> L-Serine. 5,10-Methylenetetrahydrofolate + Glycine + H2O <=> Tetrahydrofolate + L-Serine (R00945, EC 2.1.2.1). Catalysed by glycine hydroxymethyltransferase: glyA (ABSY19_02795).
2) L-Serine <=> Hydroxypyruvate. L-Serine + Glyoxylate <=> Hydroxypyruvate + Glycine (R00588, EC 2.6.1.45). Catalysed by alanine-glyoxylate transaminase / serine-glyoxylate transaminase / serine-pyruvate transaminase: ABSY19_17105.
3) Hydroxypyruvate <=> D-Glycerate. D-Glycerate + NAD+ <=> Hydroxypyruvate + NADH + H+ (R01388, EC 1.1.1.81). Catalysed by glyoxylate/hydroxypyruvate/2-ketogluconate reductase: ABSY19_17325, ABSY19_24790.
4) D-Glycerate <=> 2-Phospho-D-glycerate. D-Glycerate + ATP <=> 2-Phospho-D-glycerate + ADP (R08572, EC 2.7.1.165). Catalysed by glycerate 2-kinase: ABSY19_07135.
5) 2-Phospho-D-glycerate <=> Phosphoenolpyruvate. 2-Phospho-D-glycerate <=> Phosphoenolpyruvate + H2O (R00658, EC 4.2.1.11). Catalysed by enolase 1/2/3: eno (ABSY19_04065).
6) Phosphoenolpyruvate <=> Oxaloacetate. Reaction R00345 (ppc), as in step 1 of module M00168.
7) Oxaloacetate <=> (S)-Malate. Reaction R00342 (ABSY19_22245), as in step 2 of module M00168.
8) (S)-Malate <=> L-Malyl-CoA. Reaction R01256. No gene is listed for this step.
9) L-Malyl-CoA <=> Glyoxylate. Reaction R00473. No gene is listed for this step.
10) Glyoxylate <=> Glycine. Reaction R00588 (ABSY19_17105), as in step 2 of module M00346.

Phenylacetate degradation, phenylaxetate => acetyl-CoA/succinyl-CoA (module M00878, partly present):
1) Phenylacetic acid <=> Phenylacetyl-CoA. ATP + Phenylacetic acid + CoA <=> AMP + Diphosphate + Phenylacetyl-CoA (R02539, EC 6.2.1.30). Catalysed by phenylacetate-CoA ligase: paaK (ABSY19_18995).
2) Phenylacetyl-CoA <=> 2-(1,2-Epoxy-1,2-dihydrophenyl)acetyl-CoA. Phenylacetyl-CoA + Oxygen + NADPH + H+ <=> 2-(1,2-Epoxy-1,2-dihydrophenyl)acetyl-CoA + H2O + NADP+ (R09838, EC 1.14.13.149). Catalysed by ring-1,2-phenylacetyl-CoA epoxidase subunit PaaA: paaA (ABSY19_10670); ring-1,2-phenylacetyl-CoA epoxidase subunit PaaB: paaB (ABSY19_10675); ring-1,2-phenylacetyl-CoA epoxidase subunit PaaC: paaC (ABSY19_10680); ring-1,2-phenylacetyl-CoA epoxidase subunit PaaD: paaD (ABSY19_10685); ring-1,2-phenylacetyl-CoA epoxidase subunit PaaE: ABSY19_10690.
3) 2-(1,2-Epoxy-1,2-dihydrophenyl)acetyl-CoA <=> 2-Oxepin-2(3H)-ylideneacetyl-CoA (R09837, EC 5.3.3.18). Catalysed by 2-(1,2-epoxy-1,2-dihydrophenyl)acetyl-CoA isomerase: ABSY19_00220, ABSY19_05805, ABSY19_12065, ABSY19_12185, ABSY19_18985, ABSY19_22430.
4) 2-Oxepin-2(3H)-ylideneacetyl-CoA <=> 3-Oxo-5,6-dehydrosuberyl-CoA semialdehyde. Reaction R09836. No gene is listed for this step.
5) 3-Oxo-5,6-dehydrosuberyl-CoA semialdehyde <=> 3-Oxo-5,6-dehydrosuberyl-CoA. Reaction R09820. No gene is listed for this step.
6) 3-Oxo-5,6-dehydrosuberyl-CoA <=> 5-Carboxy-2-pentenoyl-CoA. 3-Oxo-5,6-dehydrosuberyl-CoA + CoA <=> 5-Carboxy-2-pentenoyl-CoA + Acetyl-CoA (R09839, EC 2.3.1.223). Catalysed by 3-oxo-5,6-didehydrosuberyl-CoA/3-oxoadipyl-CoA thiolase: pcaF (ABSY19_17980); 2-(1,2-epoxy-1,2-dihydrophenyl)acetyl-CoA isomerase: ABSY19_00220, ABSY19_05805, ABSY19_12065, ABSY19_12185, ABSY19_18985, ABSY19_22430.
7) 5-Carboxy-2-pentenoyl-CoA <=> (3S)-3-Hydroxyadipyl-CoA. 5-Carboxy-2-pentenoyl-CoA + H2O <=> (3S)-3-Hydroxyadipyl-CoA (R06942, EC 4.2.1.17). Catalysed by enoyl-CoA hydratase: ABSY19_00445, ABSY19_12195, ABSY19_17970, ABSY19_18980; 3-hydroxyacyl-CoA dehydrogenase / enoyl-CoA hydratase / 3-hydroxybutyryl-CoA epimerase: ABSY19_00250, ABSY19_01235, ABSY19_20875.
8) (3S)-3-Hydroxyadipyl-CoA <=> 3-Oxoadipyl-CoA. (3S)-3-Hydroxyadipyl-CoA + NAD+ <=> 3-Oxoadipyl-CoA + NADH + H+ (R06941, EC 1.1.1.157, 1.1.1.35). Catalysed by 3-hydroxybutyryl-CoA dehydrogenase: ABSY19_00440, ABSY19_12110, ABSY19_12115, ABSY19_17700, ABSY19_27695; 3-hydroxyacyl-CoA dehydrogenase / enoyl-CoA hydratase / 3-hydroxybutyryl-CoA epimerase: ABSY19_00250, ABSY19_01235, ABSY19_20875.
9) 3-Oxoadipyl-CoA <=> Succinyl-CoA. Succinyl-CoA + Acetyl-CoA <=> CoA + 3-Oxoadipyl-CoA (R00829, EC 2.3.1.16, 2.3.1.174). Catalysed by acetyl-CoA acyltransferase: ABSY19_17895, ABSY19_23355, ABSY19_28105; 3-oxo-5,6-didehydrosuberyl-CoA/3-oxoadipyl-CoA thiolase: pcaF; 3-oxoadipyl-CoA thiolase: pcaF (ABSY19_12260), pcaF (ABSY19_19360).

Assimilatory sulfate reduction, sulfate => H2S (module M00176, partly present):
1) Sulfate <=> Adenylyl sulfate. ATP + Sulfate <=> Diphosphate + Adenylyl sulfate (R00529, EC 2.7.7.4). Catalysed by sulfate adenylyltransferase subunit 1: ABSY19_27120; sulfate adenylyltransferase subunit 2: cysD (ABSY19_27125).
2) Adenylyl sulfate <=> 3'-Phosphoadenylyl sulfate. Reaction R00509. No gene is listed for this step.
3) 3'-Phosphoadenylyl sulfate <=> Sulfite. Thioredoxin + 3'-Phosphoadenylyl sulfate <=> Thioredoxin disulfide + Sulfite + Adenosine 3',5'-bisphosphate (R02021, EC 1.8.4.8). Catalysed by phosphoadenosine phosphosulfate reductase: ABSY19_27130.
4) Sulfite <=> Hydrogen sulfide. Hydrogen sulfide + 3 NADP+ + 3 H2O <=> Sulfite + 3 NADPH + 3 H+ (R00858, EC 1.8.1.2). Catalysed by sulfite reductase (NADPH) flavoprotein alpha-component: ABSY19_25185; sulfite reductase (NADPH) hemoprotein beta-component: ABSY19_27140.

Benzoate degradation, cyclohexanecarboxylic acid =>pimeloyl-CoA (module M00540, partly present):
1) Cyclohexane-1-carboxylate <=> Cyclohexane-1-carbonyl-CoA. Cyclohexane-1-carboxylate + CoA + ATP <=> Cyclohexane-1-carbonyl-CoA + AMP + Diphosphate (R05620, EC 6.2.1.-). Catalysed by cyclohexanecarboxylate-CoA ligase: ABSY19_12135.
2) Cyclohexane-1-carbonyl-CoA <=> Cyclohex-1-ene-1-carbonyl-CoA. Reaction R05619. No gene is listed for this step.
3) Cyclohex-1-ene-1-carbonyl-CoA <=> 2-Hydroxycyclohexane-1-carbonyl-CoA. Reaction R05600. No gene is listed for this step.
4) 2-Hydroxycyclohexane-1-carbonyl-CoA <=> 2-Oxocyclohexane-1-carbonyl-CoA. 2-Hydroxycyclohexane-1-carbonyl-CoA + NAD+ <=> 2-Oxocyclohexane-1-carbonyl-CoA + NADH + H+ (R05582, EC 1.1.1.-). Catalysed by 2-hydroxycyclohexanecarboxyl-CoA dehydrogenase: ABSY19_00470, ABSY19_21270.
5) 2-Oxocyclohexane-1-carbonyl-CoA <=> Pimeloyl-CoA. 2-Oxocyclohexane-1-carbonyl-CoA + H2O <=> Pimeloyl-CoA (R05592, EC 3.1.2.-). Catalysed by 2-ketocyclohexanecarboxyl-CoA hydrolase: ABSY19_20925, badI (ABSY19_21265).

Assimilatory nitrate reduction, nitrate => ammonia (module M00531, partly present):
1) Nitrate <=> Nitrite. Nitrite + Acceptor + H2O <=> Nitrate + Reduced acceptor (R00798, EC 1.7.99.-). Catalysed by nitrate reductase / nitrite oxidoreductase, alpha subunit: ABSY19_05650; nitrate reductase / nitrite oxidoreductase, beta subunit: narH (ABSY19_05655); assimilatory nitrate reductase catalytic subunit: ABSY19_23900; nitrate reductase gamma subunit: narI (ABSY19_05665).
2) Nitrite <=> Ammonia. Ammonia + 3 NAD+ + 2 H2O <=> Nitrite + 3 NADH + 3 H+ (R00787, EC 1.7.1.4). Catalysed by nitrite reductase [NAD(P)H] large subunit: nirB (ABSY19_23910). Alternatively: Ammonia + 3 NADP+ + 2 H2O <=> Nitrite + 3 NADPH + 3 H+ (R00789, EC 1.7.1.4). Catalysed by nitrite reductase [NAD(P)H] large subunit: nirB.

Dimethylsulfoniopropionate (DMSP) degradation, demethylation pathway, DMSP => methanethiol (module M00990, partly present):
1) S,S-Dimethyl-beta-propiothetin <=> 3-(Methylthio)propanoate. Reaction R10333. No gene is listed for this step.
2) 3-(Methylthio)propanoate <=> 3-(Methylthio)propanoyl-CoA. ATP + 3-(Methylthio)propanoate + CoA <=> AMP + Diphosphate + 3-(Methylthio)propanoyl-CoA (R10820, EC 6.2.1.44). Catalysed by 3-(methylthio)propionyl---CoA ligase: ABSY19_28070.
3) 3-(Methylthio)propanoyl-CoA <=> 3-(Methylthio)acryloyl-CoA. 3-(Methylthio)propanoyl-CoA + Acceptor <=> 3-(Methylthio)acryloyl-CoA + Reduced acceptor (R11130, EC 1.3.99.41). Catalysed by 3-(methylsulfanyl)propanoyl-CoA dehydrogenase: ABSY19_04415, ABSY19_17880, ABSY19_23435.
4) 3-(Methylthio)acryloyl-CoA <=> Methanethiol + Acetaldehyde. 3-(Methylthio)acryloyl-CoA + 2 H2O <=> Acetaldehyde + Methanethiol + CoA + CO2 (R10936, EC 4.2.1.155). Catalysed by (methylthio)acryloyl-CoA hydratase: ABSY19_24510.

Further reactions:
* Acetyl-CoA <=> Malonyl-CoA. ATP + Acetyl-CoA + HCO3- <=> ADP + Orthophosphate + Malonyl-CoA (R00742, EC 6.4.1.2). Catalysed by acetyl-CoA carboxylase, biotin carboxylase subunit: ABSY19_05710, accC (ABSY19_18830); acetyl-CoA carboxylase carboxyl transferase subunit alpha: ABSY19_02730; acetyl-CoA carboxylase carboxyl transferase subunit beta: accD (ABSY19_22150); acetyl-CoA carboxylase biotin carboxyl carrier protein: accB (ABSY19_18825); acetyl-CoA/propionyl-CoA/long-chain acyl-CoA carboxylase, biotin carboxylase, biotin carboxyl carrier protein: ABSY19_21205.
* 3-Hydroxypropionyl-CoA <=> Propenoyl-CoA. 3-Hydroxypropionyl-CoA <=> Propenoyl-CoA + H2O (R03045, EC 4.2.1.17). Catalysed by enoyl-CoA hydratase: ABSY19_00445, ABSY19_12195, ABSY19_17970, ABSY19_18980; 3-hydroxyacyl-CoA dehydrogenase / enoyl-CoA hydratase / 3-hydroxybutyryl-CoA epimerase: ABSY19_00250, ABSY19_01235, ABSY19_20875.
* Propenoyl-CoA <=> Propanoyl-CoA. Propanoyl-CoA + NADP+ <=> Propenoyl-CoA + NADPH + H+ (R00919, EC 1.3.1.-). Catalysed by acrylyl-CoA reductase (NADPH): ABSY19_18170, ABSY19_22895.
* Propanoyl-CoA <=> (S)-Methylmalonyl-CoA. ATP + Propanoyl-CoA + HCO3- <=> ADP + Orthophosphate + (S)-Methylmalonyl-CoA (R01859, EC 6.4.1.3). Catalysed by propionyl-CoA carboxylase alpha subunit: ABSY19_01030; propionyl-CoA carboxylase beta subunit: ABSY19_01035; acetyl-CoA/propionyl-CoA/long-chain acyl-CoA carboxylase, biotin carboxylase, biotin carboxyl carrier protein: ABSY19_21205.
* (R)-Methylmalonyl-CoA <=> Succinyl-CoA (R00833, EC 5.4.99.2). Catalysed by methylmalonyl-CoA mutase: scpA (ABSY19_01045).
* 2-Methylfumaryl-CoA <=> 3-Methylfumaryl-CoA (R09283, EC 5.4.1.3). Catalysed by 2-methylfumaryl-CoA isomerase: ABSY19_00415.
* 3-Methylfumaryl-CoA <=> (3S)-Citramalyl-CoA. 3-Methylfumaryl-CoA + H2O <=> (3S)-Citramalyl-CoA (R09282, EC 4.2.1.153). Catalysed by 3-methylfumaryl-CoA hydratase: ABSY19_00435, ABSY19_10255.
* 2-Hydroxy-2,4-pentadienoate <=> 4-Hydroxy-2-oxopentanoate. 2-Hydroxy-2,4-pentadienoate + H2O <=> 4-Hydroxy-2-oxopentanoate (R02601, EC 4.2.1.80). Catalysed by 2-keto-4-pentenoate hydratase: ABSY19_07220.
* Acetoacetyl-CoA <=> (R)-3-Hydroxybutanoyl-CoA. (R)-3-Hydroxybutanoyl-CoA + NADP+ <=> Acetoacetyl-CoA + NADPH + H+ (R01977, EC 1.1.1.36). Catalysed by acetoacetyl-CoA reductase: phbB (ABSY19_01080).
* (R)-3-Hydroxybutanoyl-CoA <=> Crotonoyl-CoA. (R)-3-Hydroxybutanoyl-CoA <=> Crotonoyl-CoA + H2O (R03027, EC 4.2.1.55). Catalysed by 3-hydroxybutyryl-CoA dehydratase: ABSY19_18180.
* (2S)-Methylsuccinyl-CoA <=> 2-Methylfumaryl-CoA. (2S)-Methylsuccinyl-CoA + Electron-transferring flavoprotein <=> 2-Methylfumaryl-CoA + Reduced electron-transferring flavoprotein (R09293, EC 1.3.8.12). Catalysed by (2S)-methylsuccinyl-CoA dehydrogenase: ABSY19_00420.
* Oxaloacetate + Acetyl-CoA <=> Citrate. Citrate + CoA <=> Acetyl-CoA + H2O + Oxaloacetate (R00351, EC 2.3.3.1). Catalysed by citrate synthase: ABSY19_07975, ABSY19_20950, ABSY19_22210, ABSY19_23415.
* Isocitrate <=> Oxalosuccinate. Isocitrate + NADP+ <=> Oxalosuccinate + NADPH + H+ (R01899, EC 1.1.1.42). Catalysed by isocitrate dehydrogenase: icd.
* Oxalosuccinate <=> 2-Oxoglutarate. Oxalosuccinate <=> 2-Oxoglutarate + CO2 (R00268, EC 1.1.1.42). Catalysed by isocitrate dehydrogenase: icd.
* 2-Oxoglutarate <=> L-Glutamate. L-Glutamate + NADP+ + H2O <=> 2-Oxoglutarate + Ammonia + NADPH + H+ (R00248, EC 1.4.1.13, 1.4.1.3, 1.4.1.4). Catalysed by glutamate dehydrogenase (NAD(P)+): ABSY19_24065; glutamate dehydrogenase (NADP+): gdhA (ABSY19_04250); glutamate synthase (NADPH) large chain: ABSY19_08770; glutamate synthase (NADPH) small chain: ABSY19_08765.
* D-Lysine <=> 6-Amino-2-oxohexanoate (R13034). Catalysed by D-lysine oxidase: ABSY19_06500.
* Delta1-Piperideine-2-carboxylate <=> L-Pipecolate. L-Pipecolate + NADP+ <=> Delta1-Piperideine-2-carboxylate + NADPH + H+ (R02203, EC 1.5.1.1). Catalysed by 1-piperideine-2-carboxylate/1-pyrroline-2-carboxylate reductase [NAD(P)H]: ABSY19_23685.
